One subsystem of output_orthofinder_from_IAI1 (PaulineGHG/aucomana), a genome-scale metabolic model of an organism or community that the file does not name: 6 reactions and 5 genes.

reaction | equation | compartment | EC | gene rule | PMID
fused IMP cyclohydrolase; phosphoribosylaminoimidazolecarboxamide formyltransferase | IMP + H2O <=> 5-formamido-1-(5-phospho-D-ribosyl)-imidazole-4-carboxamide | cytosol | - | SF4078 | -
fused IMP cyclohydrolase; phosphoribosylaminoimidazolecarboxamide formyltransferase | an N10-formyltetrahydrofolate + 5-amino-1-(5-phospho-D-ribosyl)imidazole-4-carboxamide <=> a tetrahydrofolate + 5-formamido-1-(5-phospho-D-ribosyl)-imidazole-4-carboxamide | cytosol | - | SF4078 | -
N5-carboxyaminoimidazole ribonucleotide synthase | 5-amino-1-(5-phospho-β-D-ribosyl)imidazole + ATP + hydrogencarbonate => 2 H+ + N5-carboxyaminoimidazole ribonucleotide + ADP + phosphate | cytosol | - | SF0453 | -
N5-carboxyaminoimidazole ribonucleotide mutase | N5-carboxyaminoimidazole ribonucleotide => 5-amino-1-(5-phospho-D-ribosyl)imidazole-4-carboxylate | cytosol | - | SF0454 | -
phosphoribosylaminoimidazole-succinocarboxamide synthetase | ATP + L-aspartate + 5-amino-1-(5-phospho-D-ribosyl)imidazole-4-carboxylate => H+ + ADP + phosphate + 5'-phosphoribosyl-4-(N-succinocarboxamide)-5-aminoimidazole | cytosol | - | SF2519 | -
adenylosuccinate lyase | 5'-phosphoribosyl-4-(N-succinocarboxamide)-5-aminoimidazole <=> 5-amino-1-(5-phospho-D-ribosyl)imidazole-4-carboxamide + fumarate | cytosol | - | SF1150 | -

Genes: SF1150, SF4078, SF0453, SF0454, SF2519

Subsystem: inosine-5'-phosphate biosynthesis I